A KEGG organism pathway
Organism: Clostridium botulinum A3 Loch Maree (Prokaryotes > Bacteria > Clostridia > Clostridium)
Derived from the reference map by orthology, which does not show that the pathway is active here.

Reaction sequence 1:
Step 1: L-Serine => O-Acetyl-L-serine. L-Serine + Acetyl-CoA <=> O-Acetyl-L-serine + CoA (R00586, EC 2.3.1.30). Catalysed by serine O-acetyltransferase: cysE (CLK_3385).
Step 2: O-Acetyl-L-serine + Hydrogen sulfide => L-Cysteine. O-Acetyl-L-serine + Hydrogen sulfide <=> L-Cysteine + Acetate (R00897, EC 2.5.1.47). Catalysed by cysteine synthase: CLK_0140, cysK (CLK_0614), cysK (CLK_3384).

Further reactions:
  Sulfite <=> Hydrogen sulfide. Hydrogen sulfide + 3 NADP+ + 3 H2O <=> Sulfite + 3 NADPH + 3 H+ (R00858, EC 1.8.1.2). Catalysed by anaerobic sulfite reductase subunit C: arsC (CLK_0397); anaerobic sulfite reductase subunit A: asrA (CLK_0395); anaerobic sulfite reductase subunit B: asrB (CLK_0396).
  3'-Phosphoadenylyl sulfate => Adenylyl sulfate. 3'-Phosphoadenylyl sulfate + H2O <=> Adenylyl sulfate + Orthophosphate (R00508, EC 3.1.3.7). Catalysed by bifunctional oligoribonuclease and PAP phosphatase NrnA: CLK_1792.
  Sulfite <=> Hydrogen sulfide. Sulfite + 3 NADH + 3 H+ <=> Hydrogen sulfide + 3 NAD+ + 3 H2O (R10146). Catalysed by anaerobic sulfite reductase subunit C: arsC; anaerobic sulfite reductase subunit A: asrA; anaerobic sulfite reductase subunit B: asrB.
  Thiosulfate => Sulfite. Thiosulfate + Cyanide ion <=> Sulfite + Thiocyanate (R01931, EC 2.8.1.1). Catalysed by thiosulfate/3-mercaptopyruvate sulfurtransferase: CLK_0201.
  L-Homoserine => O-Succinyl-L-homoserine. Succinyl-CoA + L-Homoserine <=> CoA + O-Succinyl-L-homoserine (R01777, EC 2.3.1.46). Catalysed by homoserine O-succinyltransferase/O-acetyltransferase: metA (CLK_1264).

Compounds on the reference map, across all species:
Acetate; Succinate; 3'-Phosphoadenylyl sulfate; Adenosine 3',5'-bisphosphate; Sulfate; L-Serine; Acetaldehyde; Sulfur; Sulfite; L-Cysteine; L-Homocysteine; Adenylyl sulfate; Taurine; L-Homoserine; Hydrogen sulfide; Thiosulfate; Methanethiol; Dimethyl sulfide; O-Acetyl-L-serine; O-Succinyl-L-homoserine; Trithionate; Tetrathionate; 2-(Methylthio)ethanesulfonate; S,S-Dimethyl-beta-propiothetin; 3-(Methylthio)propanoate; Dimethyl sulfone; Dimethyl sulfoxide; Methanesulfonic acid; Alkanesulfonate; S-Sulfanylglutathione; Polysulfide; 3-(Methylthio)propanoyl-CoA; 3-(Methylthio)acryloyl-CoA; Protein-trisulfide

Name of this pathway: Sulfur metabolism - Clostridium botulinum A3 Loch Maree
KEGG pathway cbl00920
Class: Metabolism > Energy metabolism

Sulfur is an essential element for life and the metabolism of organic sulfur compounds plays an important role in the global sulfur cycle. Sulfur occurs in various oxidation states ranging from +6 in sulfate to -2 in sulfide (H2S). Sulfate reduction can occur in both an energy consuming assimilatory pathway and an energy producing dissimilatory pathway. The assimilatory pathway, which is found in a wide range of organisms, produces reduced sulfur compounds for the biosynthesis of S-containing amino acids and does not lead to direct excretion of sulfide. In the dissimilatory pathway, which is restricted to obligatory anaerobic bacterial and archaeal lineages, sulfate (or sulfur) is the terminal electron acceptor of the respiratory chain producing large quantities of inorganic sulfide. Both pathways start from the activation of sulfate by reaction with ATP to form adenylyl sulfate (APS). In the assimilatory pathway APS is converted to 3'-phosphoadenylyl sulfate (PAPS) and then reduced to sulfite, and sulfite is further reduced to sulfide by the assimilatory sulfite reductase. In the dissimilatory pathway APS is directly reduced to sulfite, and sulfite is further reduced to sulfide by the dissimilatory sulfite reductase. The capacity for oxidation of sulfur is quite widespread among bacteria and archaea, comprising phototrophs and chemolithoautotrophs. The SOX (sulfur-oxidation) system is a well-known sulfur oxidation pathway and is found in both photosynthetic and non-photosynthetic sulfur-oxidizing bacteria. Green sulfur bacteria and purple sulfur bacteria carry out anoxygenic photosynthesis with reduced sulfur compounds such as sulfide and elemental sulfur, as well as thiosulfate (in some species with the SOX system), as the electron donor for photoautotrophic growth. In some chemolithoautotrophic sulfur oxidizers (such as Thiobacillus denitrificans), it has been suggested that dissimilatory sulfur reduction enzymes operate in the reverse direction, forming a sulfur oxidation pathway from sulfite to APS and then to sulfate.

Modules complete in this genome:
  Cysteine biosynthesis, serine => cysteine (M00021)

Related pathways:
  Glycine, serine and threonine metabolism; Cysteine and methionine metabolism; Methane metabolism
